glutathione-glutaredoxin redox reactions in an organism or community that the file does not name
Subsystem of BT (cumbof/muODE), a genome-scale metabolic model of an organism or community that the file does not name. It holds 3 reactions.

reaction | equation | compartment | EC | gene rule | PMID
rxn06256_c0: Glutathione:protein-disulfide oxidoreductase | 2 GSH + Insulin ⇌ Oxidized glutathione + Insulin dithiol | cytosol | 1.8.4.2 | - | -
rxn06527_c0: Glutathione:protein-disulfide oxidoreductase | Oxidized glutathione + Protein dithiol ⇌ 2 GSH + Protein disulfide | cytosol | 1.8.4.2 | - | -
rxn08670_c0: glutaredoxin reductase | 2 GSH + glutaredoxin (oxidized) ⇌ Oxidized glutathione + glutaredoxin (reduced) | cytosol | 1.8.4.2 | - | -